One subsystem of Path2Models BMID000000140374, a genome-scale metabolic model of Pantoea ananatis (strain LMG 20103): 1 reaction and 2 genes.
The model assigns no subsystems; reactions are grouped by the KEGG pathway of their KEGG reaction, so a group may be only a fragment of its pathway. Arrows are two-way because the pipeline did not curate directions.

1. R05506, EC 2.3.1.-, 2.3.1.16
   CoA + 3-oxo-3-phenylpropionyl-CoA ⇌ acetyl-CoA(4-) + benzoyl-CoA  (intracellular)
   Genes: PANA_0200 or PANA_2694

Genes: PANA_0200, PANA_2694

Subsystem: Ethylbenzene degradation